One subsystem of Gut microbiome atlas model msp_0361, a genome-scale metabolic model of Firmicutes bacterium CAG:170 (metagenomic species pangenome msp_0361): 4 reactions.
The model file names no subsystems; reactions are grouped by the subsystem or pathway that their identifiers have in BiGG, VMH, KEGG or MetaCyc, so a group may be only a fragment of its pathway.

1. octanoyl-[acp]:protein N6-octanoyltransferase, EC 2.3.1.181
   Octanoyl-ACP + Apoprotein => H+ + ACP + Protein N6-(octanoyl)lysine  (cytosol)

2. protein N6-(octanoyl)lysine:sulfur sulfurtransferase, EC 2.8.1.8
   2 S-Adenosyl-L-methionine + 2 S + Protein N6-(octanoyl)lysine => 2 L-Methionine + 2 5'-Deoxyadenosine + Protein N6-(lipoyl)lysine  (cytosol)

3. ATP:lipoate adenylyltransferase, EC 2.7.7.63
   ATP + H+ + Lipoate <=> PPi + Lipoyl-AMP  (cytosol)

4. rxn07585, EC 2.7.7.63
   Lipoyl-AMP + Apoprotein => AMP + H+ + Protein N6-(lipoyl)lysine  (cytosol)

Subsystem: Lipoic acid metabolism